Paenibacillus_polymyxa_IIF5SW_B3 (RamanLab/Metabolic-Modelling-of-the-ISS-Microbiome): Reactions with no subsystem (part 2 of 2)
Organism: Paenibacillus polymyxa
210 reactions and 200 genes.

- H2O + ala-L-glu-L <=> L-Glutamate + L-Alanine in the cytosol. methionyl aminopeptidase, encoded by (HUN97_24470 and HUN97_21510 and HUN97_22805 and HUN97_23705) or (HUN97_11300 and HUN97_06345). MetaNetX MNXR137143.
- ATP + L-Glutamate + 10-Formyltetrahydrofolate => ADP + Phosphate + H+ + 10-Formyl-THF-L-glutamate in the cytosol. 10-Formyltetrahydrofolate:L-glutamate ligase (ADP-forming) (EC 6.3.2.17, 6.3.2.12), encoded by HUN97_17255. KEGG R01654; MetaNetX MNXR141897, MNXR139056.
- 2-Oxoglutarate + 4-Hydroxy-L-glutamate <=> L-Glutamate + 4-Hydroxy-2-oxoglutarate in the cytosol. 4-Hydroxy-L-glutamate:2-oxoglutarate aminotransferase (EC 2.6.1.23), encoded by HUN97_18120 and HUN97_09955 and HUN97_21955 and HUN97_01805 and HUN97_03260 and HUN97_03425 and HUN97_05655 and HUN97_23865 and HUN97_04035 and HUN97_09805. Rhea 10483; KEGG R03266; MetaNetX MNXR108060.
- H2O + ala-L-asp-L <=> L-Alanine + L-Aspartate in the cytosol. aminopeptidase (EC 3.4.13.18), encoded by (HUN97_24470 and HUN97_21510 and HUN97_22805 and HUN97_23705) or (HUN97_11300 and HUN97_06345). Rhea 37268; MetaNetX MNXR123344.
- H2O + Ala-His <=> L-Alanine + L-Histidine in the cytosol. aminopeptidase (EC 3.4.13.18), encoded by (HUN97_24470 and HUN97_21510 and HUN97_22805 and HUN97_23705) or (HUN97_11300 and HUN97_06345). Rhea 37284; MetaNetX MNXR123347, MNXR142490.
- UDP-glucose + 1,2-Dianteisoheptadecanoyl-sn-glycerol <=> UDP + Monoglucosyl-1,2 dianteisoheptadecanoylglycerol in the cytosol. anteisoheptadecanoyl-UDP-glucosyltransferase (monoglucosyl), encoded by HUN97_18985 and HUN97_03605. MetaNetX MNXR136280.
- UDP-glucose + Monoglucosyl-1,2 dianteisoheptadecanoylglycerol <=> UDP + Diglucosyl-1,2 dianteisoheptadecanoylglycerol in the cytosol. anteisoheptadecanoyl-UDP-glucosyltransferase (diglucosyl), encoded by HUN97_18985 and HUN97_03605. MetaNetX MNXR136271.
- Diglucosyl-1,2 dianteisoheptadecanoylglycerol + 24 CDPglycerol => Anteisoheptadecanoyllipoteichoic acid (n=24), linked, unsubstituted + 24 H+ + 24 CMP in the cytosol. anteisoheptadecanoyl-lipoteichoic acid synthesis (n=24), linked, unsubstituted (EC 2.7.8.12), no gene assigned. MetaNetX MNXR136289.
- 24 UDP-N-acetylglucosamine + Anteisoheptadecanoyllipoteichoic acid (n=24), linked, unsubstituted => Anteisoheptadecanoyllipoteichoic acid (n=24), linked, N-acetyl-D-glucosamine + 24 UDP in the cytosol. anteisoheptadecanoyl-lipoteichoic acid synthesis (n=24), linked, N-acetylglucosamine substituted (EC 2.7.8.-), no gene assigned. MetaNetX MNXR136307.
- Anteisoheptadecanoyllipoteichoic acid (n=24), linked, unsubstituted + 24 ATP + 24 D-Alanine => 48 H+ + 24 AMP + 24 PPi + Anteisoheptadecanoyllipoteichoic acid (n=24), linked, D-alanine substituted in the cytosol. anteisoheptadecanoyl-lipoteichoic acid synthesis (n=24), unlinked, D-alanine substituted, no gene assigned. MetaNetX MNXR136316.
- Anteisoheptadecanoyllipoteichoic acid (n=24), linked, unsubstituted + 24 UDP-glucose => Anteisoheptadecanoyllipoteichoic acid (n=24), linked, glucose substituted + 24 UDP in the cytosol. anteisoheptadecanoyl-lipoteichoic acid synthesis (n=24), linked, glucose substituted (EC 2.4.1.52), no gene assigned. MetaNetX MNXR136298.
- H+ + ALCTT => CO2 + ACTN in the cytosol. 2-Acetolactate carboxy-lyase (EC 4.1.1.5), encoded by HUN97_00405. KEGG R02947; MetaNetX MNXR134335.
- NAD + TTP <=> NADP + H+ + dTDP in the cytosol. NAD kinase (dTTP) (EC 2.7.1.23), encoded by HUN97_18545. MetaNetX MNXR142368.
- H2O + gly-pro-L => Glycine + L-Proline in the cytosol. methionyl aminopeptidase, encoded by (HUN97_24470 and HUN97_21510 and HUN97_22805 and HUN97_23705) or (HUN97_11300 and HUN97_06345). MetaNetX MNXR137142.
- ATP + CoA + fa4 => PPi + AMP + fa4coa in the cytosol. FACOAL150(anteiso) (EC 6.2.1.3), encoded by HUN97_23010. MetaNetX MNXR134816.
- ATP + 1,2-Diisopentadecanoyl-sn-glycerol <=> ADP + 1,2-diisopentadecanoyl-sn-glycerol 3-phosphate in the cytosol. isopentadecanoyl-Diacylglycerol kinase (EC 2.7.1.107), encoded by HUN97_09870. MetaNetX MNXR136252.
- CTP + 1,2-diisopentadecanoyl-sn-glycerol 3-phosphate <=> PPi + H+ + CDP-1,2-diisopentadecanoylglycerol in the cytosol. isopentadecanoyl-phosphatidate cytidylyltransferase (EC 2.7.7.41), encoded by HUN97_16565 and HUN97_00985 and HUN97_08815. MetaNetX MNXR136219.
- Glycerol-3-phosphate + CDP-1,2-diisopentadecanoylglycerol <=> CMP + Diisopentadecanoylphosphatidylglycerophosphate in the cytosol. isopentadecanoyl-CDPdiacylglycerol:sn-glycerol-3-phosphate 3-phosphatidyltransferase (EC 2.7.8.5), encoded by HUN97_00800. MetaNetX MNXR136258.
- L-Serine + CDP-1,2-diisopentadecanoylglycerol => CMP + 2 H+ + Diisopentadecanoylphosphatidylserine in the cytosol. isopentadecanoyl-CDPdiacylglycerol-serine O-phosphatidyltransferase (EC 2.7.8.8), encoded by HUN97_21810 and HUN97_24715. MetaNetX MNXR136225.
- 2 H+ + Diisopentadecanoylphosphatidylserine <=> CO2 + Diisopentadecanoylphosphatidylethanolamine in the cytosol. isopentadecanoyl-phosphatidylserine decarboxylase (EC 4.1.1.65), encoded by HUN97_18110. MetaNetX MNXR136231.
- NADH + H+ + 14-methyl-trans-pentadec-2-enoyl-ACP => NAD + 14-methyl-pentadecanoyl-ACP in the cytosol. 14-methyl-trans-pentadec-2-enoyl-ACP:NAD+ oxidoreductase (A-specific) (EC 1.3.1.0), encoded by HUN97_23015. MetaNetX MNXR134947.
- Acetyl-CoA + Carboxybiotin-carboxyl-carrier protein => Malonyl-CoA + Holo-[carboxylase] in the cytosol. Acetyl-CoA:carbon-dioxide ligase (ADP-forming) (EC 6.4.1.2), encoded by HUN97_02655 and HUN97_02660. Rhea 54731; KEGG R04386; MetaNetX MNXR95220.
- NADH + H+ + 10-methyl-trans-undec-2-enoyl-ACP => NAD + 10-methyl-undecanoyl-ACP in the cytosol. 10-methyl-trans-undec-2-enoyl-ACP:NAD+ oxidoreductase (A-specific) (EC 1.3.1.0), encoded by HUN97_23015. MetaNetX MNXR134945.
- Malonyl-acyl-carrierprotein- + 10-methyl-undecanoyl-ACP => CO2 + ACP + 12-methyl-3-oxo-tridecanoyl-ACP in the cytosol. 10-methyl-undecanoyl-ACP:malonyl-[acyl-carrier-protein] C-acyltransferase (decarboxylating) (EC 2.3.1.0), encoded by HUN97_22995 and HUN97_01850 and HUN97_01345 and HUN97_01365 and HUN97_07510. MetaNetX MNXR134922.
- NADPH + H+ + 12-methyl-3-oxo-tridecanoyl-ACP <=> NADP + 12-methyl-3-hydroxy-tridecanoyl-ACP in the cytosol. 12-methyl-3-oxo-tridecanoyl-ACP:NADP+ oxidoreductase (EC 1.1.1.0), encoded by HUN97_24305. MetaNetX MNXR134923.
- NADH + H+ + 6-methyl-trans-hept-2-enoyl-ACP => NAD + 6-methyl-heptanoyl-ACP in the cytosol. 6-methyl-trans-hept-2-enoyl-ACP:NAD+ oxidoreductase (A-specific) (EC 1.3.1.0), encoded by HUN97_23015. MetaNetX MNXR134943.
- Malonyl-acyl-carrierprotein- + 6-methyl-heptanoyl-ACP => CO2 + ACP + 8-methyl-3-oxo-nonanoyl-ACP in the cytosol. 6-methyl-heptanoyl-ACP:malonyl-[acyl-carrier-protein] C-acyltransferase (decarboxylating) (EC 2.3.1.0), encoded by HUN97_22995 and HUN97_01850 and HUN97_01345 and HUN97_07510 and HUN97_01365. MetaNetX MNXR134914.
- NADPH + H+ + 8-methyl-3-oxo-nonanoyl-ACP <=> NADP + 8-methyl-3-hydroxy-nonanoyl-ACP in the cytosol. 8-methyl-3-oxo-nonanoyl-ACP:NADP+ oxidoreductase (EC 1.1.1.0), encoded by HUN97_24305. MetaNetX MNXR134915.
- H2O + Brachiose => 2 D-Glucose in the cytosol. Isomaltose 6-alpha-D-glucanohydrolase (EC 3.2.1.10), encoded by HUN97_23605. MetaNetX MNXR101625.
- H2O + alpha-Methyl-D-glucoside <=> D-Glucose + Methanol in the cytosol. beta-glucosidase (methyl-alpha-D-glucoside) (EC 3.2.1.21), encoded by HUN97_24225 and HUN97_20120 and HUN97_05870 and HUN97_15350 and HUN97_08910 and HUN97_24345 and HUN97_06650 and HUN97_17375 and HUN97_17930. MetaNetX MNXR96247.
- H2O + beta-Methylglucoside <=> D-Glucose + Methanol in the cytosol. beta-glucosidase (EC 3.2.1.21), encoded by HUN97_24225 and HUN97_20120 and HUN97_05870 and HUN97_15350 and HUN97_08910 and HUN97_24345 and HUN97_06650 and HUN97_17375 and HUN97_17930. MetaNetX MNXR96248.
- => RNA transcription in the cytosol. RNA transcription, encoded by HUN97_00955 and HUN97_16905 and HUN97_03135 and HUN97_01340 and HUN97_16900 and HUN97_17080 and HUN97_24615 and HUN97_24440 and HUN97_24620 and HUN97_09920. MetaNetX MNXR137717.
- UDP-glucose + 1,2-Diisotetradecanoyl-sn-glycerol <=> UDP + Monoglucosyl-1,2 diisotetradecanoylglycerol in the cytosol. isotetradecanoyl-UDP-glucosyltransferase (monoglucosyl), encoded by HUN97_18985 and HUN97_03605. MetaNetX MNXR136281.
- UDP-glucose + Monoglucosyl-1,2 diisotetradecanoylglycerol <=> UDP + Diglucosyl-1,2 diisotetradecanoylglycerol in the cytosol. isotetradecanoyl-UDP-glucosyltransferase (diglucosyl), encoded by HUN97_18985 and HUN97_03605. MetaNetX MNXR136272.
- NADPH + O2 + 2 N-(omega)-Hydroxyarginine <=> NADP + 5 H+ + 2 Citrulline + 2 NO in the cytosol. N-(omega)-Hydroxyarginine,NADPH:oxygen oxidoreductase (EC 1.14.13.39), encoded by HUN97_15415. MetaNetX MNXR141830.
- H2O + NAD + Aminoacetaldehyde => NADH + Glycine + 2 H+ in the cytosol. aldehyde dehydrogenase (aminoacetaldehyde, NAD), encoded by HUN97_08305 and HUN97_06320 and HUN97_21985. Rhea 16186; MetaNetX MNXR95752.
- H2O + Ala-Leu => L-Alanine + L-Leucine in the cytosol. aminopeptidase (EC 3.4.13.18), encoded by (HUN97_24470 and HUN97_21510 and HUN97_22805 and HUN97_23705) or (HUN97_11300 and HUN97_06345). Rhea 37292; MetaNetX MNXR123348.
- ATP + CoA + fa12 => PPi + AMP + fa12coa in the cytosol. FACOAL170(anteiso) (EC 6.2.1.3), encoded by HUN97_23010. MetaNetX MNXR134819.
- => Protein biosynthesis in the cytosol. Protein biosynthesis, encoded by HUN97_24775 and HUN97_25015 and HUN97_24520 and HUN97_24425 and HUN97_11005 and HUN97_03485 and HUN97_17175 and HUN97_10845 and HUN97_03585 and HUN97_24685 and HUN97_07700 and HUN97_24525 and HUN97_20870 and HUN97_19875 and HUN97_24640 and HUN97_01010 and HUN97_17185 and HUN97_24545 and HUN97_24455 and HUN97_19880 and HUN97_09900 and HUN97_24535 and HUN97_09655 and HUN97_24420 and HUN97_24445 and HUN97_07705 and HUN97_24530 and HUN97_17260 and HUN97_01290 and HUN97_24570 and HUN97_24555 and HUN97_00015 and HUN97_24660 and HUN97_03580 and HUN97_07795 and HUN97_24565 and HUN97_10855 and HUN97_24485 and HUN97_12490 and HUN97_17000 and HUN97_24435 and HUN97_24585 and HUN97_17085 and HUN97_24495 and HUN97_24510 and HUN97_18495 and HUN97_00010 and HUN97_01380 and HUN97_24600 and HUN97_19870 and HUN97_09905 and HUN97_24450 and HUN97_09425 and HUN97_24505 and HUN97_23030 and HUN97_24490 and HUN97_24575 and HUN97_24580 and HUN97_21360 and HUN97_24560 and HUN97_16930 and HUN97_10210 and HUN97_10545 and HUN97_00140 and HUN97_24515 and HUN97_24695 and HUN97_16070 and HUN97_23120 and HUN97_01310 and HUN97_24550 and HUN97_03480 and HUN97_09615 and HUN97_24500 and HUN97_11045 and HUN97_09815 and HUN97_24940 and HUN97_24635 and HUN97_24605 and HUN97_16990 and HUN97_11250 and HUN97_00915 and HUN97_24540 and HUN97_00710. MetaNetX MNXR137715.
- UDP-glucose + 1,2-Diacyl-sn-glycerol dioctadecanoyl <=> UDP + Monoglucosyl-1,2 distearoylglycerol in the cytosol. stearoyl-UDP-glucosyltransferase (monoglucosyl), encoded by HUN97_18985 and HUN97_03605. MetaNetX MNXR136278.
- UDP-glucose + Monoglucosyl-1,2 distearoylglycerol <=> UDP + Diglucosyl-1,2 distearoylglycerol in the cytosol. stearoyl-UDP-glucosyltransferase (diglucosyl), encoded by HUN97_18985 and HUN97_03605. MetaNetX MNXR136269.
- 24 CDPglycerol + Diglucosyl-1,2 distearoylglycerol => Stearoyllipoteichoic acid (n=24), linked, unsubstituted + 24 CMP + 24 H+ in the cytosol. stearoyl-lipoteichoic acid synthesis (n=24), linked, unsubstituted (EC 2.7.8.12), no gene assigned. MetaNetX MNXR136287.
- 24 D-Alanine + Stearoyllipoteichoic acid (n=24), linked, unsubstituted + 24 ATP => 24 AMP + 24 PPi + 48 H+ + Stearoyllipoteichoic acid (n=24), linked, D-alanine substituted in the cytosol. stearoyl-lipoteichoic acid synthesis (n=24), unlinked, D-alanine substituted, no gene assigned. MetaNetX MNXR136314.
- Stearoyllipoteichoic acid (n=24), linked, unsubstituted + 24 UDP-glucose => Stearoyllipoteichoic acid (n=24), linked, glucose substituted + 24 UDP in the cytosol. stearoyl-lipoteichoic acid synthesis (n=24), linked, glucose substituted (EC 2.4.1.52), no gene assigned. MetaNetX MNXR136296.
- 24 UDP-N-acetylglucosamine + Stearoyllipoteichoic acid (n=24), linked, unsubstituted => Stearoyllipoteichoic acid (n=24), linked, N-acetyl-D-glucosamine + 24 UDP in the cytosol. stearoyl-lipoteichoic acid synthesis (n=24), linked, N-acetylglucosamine substituted (EC 2.7.8.-), no gene assigned. MetaNetX MNXR136305.
- ATP + 1,2-Diisohexadecanoyl-sn-glycerol <=> ADP + 1,2-diisohexadecanoyl-sn-glycerol 3-phosphate in the cytosol. isohexadecanoyl-Diacylglycerol kinase (EC 2.7.1.107), encoded by HUN97_09870. MetaNetX MNXR136254.
- CTP + 1,2-diisohexadecanoyl-sn-glycerol 3-phosphate <=> PPi + H+ + CDP-1,2-diisohexadecanoylglycerol in the cytosol. isohexadecanoyl-phosphatidate cytidylyltransferase (EC 2.7.7.41), encoded by HUN97_16565 and HUN97_00985 and HUN97_08815. MetaNetX MNXR136221.
- L-Serine + CDP-1,2-diisohexadecanoylglycerol => CMP + 2 H+ + Diisohexadecanoylphosphatidylserine in the cytosol. isohexadecanoyl-CDPdiacylglycerol-serine O-phosphatidyltransferase (EC 2.7.8.8), encoded by HUN97_21810 and HUN97_24715. MetaNetX MNXR136227.
- 2 H+ + Diisohexadecanoylphosphatidylserine <=> CO2 + Diisohexadecanoylphosphatidylethanolamine in the cytosol. isohexadecanoyl-phosphatidylserine decarboxylase (EC 4.1.1.65), encoded by HUN97_18110. MetaNetX MNXR136233.
- Glycerol-3-phosphate + CDP-1,2-diisohexadecanoylglycerol <=> CMP + Diisohexadecanoylphosphatidylglycerophosphate in the cytosol. isohexadecanoyl-CDPdiacylglycerol:sn-glycerol-3-phosphate 3-phosphatidyltransferase (EC 2.7.8.5), encoded by HUN97_00800. MetaNetX MNXR136260.
- 5 H2O + Dextrin => 6 D-Glucose in the cytosol. Maltodextrin glucosidase (dextrin), encoded by HUN97_23605. MetaNetX MNXR136140.
- UDP-glucose + 1,2-Diisoheptadecanoyl-sn-glycerol <=> UDP + Monoglucosyl-1,2 diisoheptadecanoylglycerol in the cytosol. isoheptadecanoyl-UDP-glucosyltransferase (monoglucosyl), encoded by HUN97_18985 and HUN97_03605. MetaNetX MNXR136279.
- UDP-glucose + Monoglucosyl-1,2 diisoheptadecanoylglycerol <=> UDP + Diglucosyl-1,2 diisoheptadecanoylglycerol in the cytosol. isoheptadecanoyl-UDP-glucosyltransferase (diglucosyl), encoded by HUN97_18985 and HUN97_03605. MetaNetX MNXR136270.
- Diglucosyl-1,2 diisoheptadecanoylglycerol + 24 CDPglycerol => 24 CMP + 24 H+ + Isoheptadecanoyllipoteichoic acid (n=24), linked, unsubstituted in the cytosol. isoheptadecanoyl-lipoteichoic acid synthesis (n=24), linked, unsubstituted (EC 2.7.8.12), no gene assigned. MetaNetX MNXR136288.
- Isoheptadecanoyllipoteichoic acid (n=24), linked, unsubstituted + 24 D-Alanine + 24 ATP => Isoheptadecanoyllipoteichoic acid (n=24), linked, D-alanine substituted + 24 AMP + 24 PPi + 48 H+ in the cytosol. isoheptadecanoyl-lipoteichoic acid synthesis (n=24), unlinked, D-alanine substituted, no gene assigned. MetaNetX MNXR136315.
- 24 UDP-N-acetylglucosamine + Isoheptadecanoyllipoteichoic acid (n=24), linked, unsubstituted => Isoheptadecanoyllipoteichoic acid (n=24), linked, N-acetyl-D-glucosamine + 24 UDP in the cytosol. isoheptadecanoyl-lipoteichoic acid synthesis (n=24), linked, N-acetylglucosamine substituted (EC 2.7.8.-), no gene assigned. MetaNetX MNXR136306.
- Isoheptadecanoyllipoteichoic acid (n=24), linked, unsubstituted + 24 UDP-glucose => Isoheptadecanoyllipoteichoic acid (n=24), linked, glucose substituted + 24 UDP in the cytosol. isoheptadecanoyl-lipoteichoic acid synthesis (n=24), linked, glucose substituted (EC 2.4.1.52), no gene assigned. MetaNetX MNXR136297.
- hexadecanoyl-acp + Malonyl-acyl-carrierprotein- => CO2 + ACP + 3-Oxooctodecanoyl-ACP in the cytosol. 3-Oxooctodecanoyl-ACP:malonyl-[acyl-carrier-protein] C-acyltransferase (decarboxylating) (EC 2.3.1.0), encoded by HUN97_22995 and HUN97_01850 and HUN97_01345 and HUN97_07510 and HUN97_01365. MetaNetX MNXR134955.
- NADPH + H+ + 3-Oxooctodecanoyl-ACP <=> NADP + 3-Hydroxyoctodecanoyl-ACP in the cytosol. 3-Hydroxyoctodecanoyl-ACP:NADP+ oxidoreductase (EC 1.1.1.0), encoded by HUN97_24305. MetaNetX MNXR134956.
- H2O + 5-Hydroxyisourate => CO2 + H+ + (R)-Allantoin in the cytosol. rxn04132, no gene assigned. KEGG R06063; MetaNetX MNXR110012.
- ATP + 1,2-Dianteisopentadecanoyl-sn-glycerol <=> ADP + 1,2-dianteisopentadecanoyl-sn-glycerol 3-phosphate in the cytosol. anteisopentadecanoyl-Diacylglycerol kinase (EC 2.7.1.107), encoded by HUN97_09870. MetaNetX MNXR136253.
- CTP + 1,2-dianteisopentadecanoyl-sn-glycerol 3-phosphate <=> PPi + H+ + CDP-1,2-dianteisopentadecanoylglycerol in the cytosol. anteisopentadecanoyl-phosphatidate cytidylyltransferase (EC 2.7.7.41), encoded by HUN97_16565 and HUN97_00985 and HUN97_08815. MetaNetX MNXR136220.
- L-Serine + CDP-1,2-dianteisopentadecanoylglycerol => CMP + 2 H+ + Dianteisopentadecanoylphosphatidylserine in the cytosol. anteisopentadecanoyl-CDPdiacylglycerol-serine O-phosphatidyltransferase (EC 2.7.8.8), encoded by HUN97_21810 and HUN97_24715. MetaNetX MNXR136226.
- 2 H+ + Dianteisopentadecanoylphosphatidylserine <=> CO2 + Dianteisopentadecanoylphosphatidylethanolamine in the cytosol. anteisopentadecanoyl-phosphatidylserine decarboxylase (EC 4.1.1.65), encoded by HUN97_18110. MetaNetX MNXR136232.
- Glycerol-3-phosphate + CDP-1,2-dianteisopentadecanoylglycerol <=> CMP + Dianteisopentadecanoylphosphatidylglycerophosphate in the cytosol. anteisopentadecanoyl-CDPdiacylglycerol:sn-glycerol-3-phosphate 3-phosphatidyltransferase (EC 2.7.8.5), encoded by HUN97_00800. MetaNetX MNXR136259.
- ATP + CoA + fa1 => PPi + AMP + fa1coa in the cytosol. FACOAL140(ISO) (EC 6.2.1.3), encoded by HUN97_23010. MetaNetX MNXR134815.
- NADH + H+ + 4-methyl-trans-pent-2-enoyl-ACP => NAD + 4-methyl-pentanoyl-ACP in the cytosol. 4-methyl-trans-pent-2-enoyl-ACP:NAD+ oxidoreductase (A-specific) (EC 1.3.1.0), encoded by HUN97_23015. MetaNetX MNXR134942.
- Malonyl-acyl-carrierprotein- + 4-methyl-pentanoyl-ACP => CO2 + ACP + 6-methyl-3-oxo-heptanoyl-ACP in the cytosol. 4-methyl-pentanoyl-ACP:malonyl-[acyl-carrier-protein] C-acyltransferase (decarboxylating) (EC 2.3.1.0), encoded by HUN97_22995 and HUN97_01850 and HUN97_01345 and HUN97_01365 and HUN97_07510. MetaNetX MNXR134910.
- NADPH + H+ + 6-methyl-3-oxo-heptanoyl-ACP <=> NADP + 6-methyl-3-hydroxy-heptanoyl-ACP in the cytosol. 6-methyl-3-oxo-heptanoyl-ACP:NADP+ oxidoreductase (EC 1.1.1.0), encoded by HUN97_24305. MetaNetX MNXR134911.
- NADH + H+ + 12-methyl-trans-tridec-2-enoyl-ACP => NAD + 12-methyl-tridecanoyl-ACP in the cytosol. 12-methyl-trans-tridec-2-enoyl-ACP:NAD+ oxidoreductase (A-specific) (EC 1.3.1.0), encoded by HUN97_23015. MetaNetX MNXR134946.
- Malonyl-acyl-carrierprotein- + 12-methyl-tridecanoyl-ACP => CO2 + ACP + 14-methyl-3-oxo-pentadecanoyl-ACP in the cytosol. 12-methyl-tridecanoyl-ACP:malonyl-[acyl-carrier-protein] C-acyltransferase (decarboxylating) (EC 2.3.1.0), encoded by HUN97_22995 and HUN97_01850 and HUN97_01345 and HUN97_07510 and HUN97_01365. MetaNetX MNXR134926.
- NADPH + H+ + 14-methyl-3-oxo-pentadecanoyl-ACP <=> NADP + 14-methyl-3-hydroxy-pentadecanoyl-ACP in the cytosol. 14-methyl-3-oxo-pentadecanoyl-ACP:NADP+ oxidoreductase (EC 1.1.1.0), encoded by HUN97_24305. MetaNetX MNXR134927.
- 4a-Hydroxytetrahydrobiopterin <=> H2O + Dihydrobiopterin in the cytosol. 4a-hydroxytetrahydrobiopterin hydro-lyase (EC 4.2.1.96), encoded by HUN97_24840. Rhea 11923; KEGG R04734; MetaNetX MNXR122085.
- ATP + CoA + fa11 => PPi + AMP + fa11coa in the cytosol. FACOAL170(ISO) (EC 6.2.1.3), encoded by HUN97_23010. MetaNetX MNXR134820.
- UDP-glucose + 1,2-Diisohexadecanoyl-sn-glycerol <=> UDP + Monoglucosyl-1,2 diisohexadecanoylglycerol in the cytosol. isohexadecanoyl-UDP-glucosyltransferase (monoglucosyl), encoded by HUN97_18985 and HUN97_03605. MetaNetX MNXR136284.
- UDP-glucose + Monoglucosyl-1,2 diisohexadecanoylglycerol <=> UDP + Diglucosyl-1,2 diisohexadecanoylglycerol in the cytosol. isohexadecanoyl-UDP-glucosyltransferase (diglucosyl), encoded by HUN97_18985 and HUN97_03605. MetaNetX MNXR136275.
- UDP-glucose + 1,2-Diacyl-sn-glycerol dihexadecanoyl <=> UDP + Monoglucosyl-1,2 dipalmitoylglycerol in the cytosol. palmitoyl-UDP-glucosyltransferase (monoglucosyl), encoded by HUN97_18985 and HUN97_03605. MetaNetX MNXR136276.
- UDP-glucose + Monoglucosyl-1,2 dipalmitoylglycerol <=> UDP + Diglucosyl-1,2 dipalmitoylglycerol in the cytosol. palmitoyl-UDP-glucosyltransferase (diglucosyl), encoded by HUN97_18985 and HUN97_03605. MetaNetX MNXR136267.
- ATP + CoA + fa3 => PPi + AMP + fa3coa in the cytosol. FACOAL150(ISO) (EC 6.2.1.3), encoded by HUN97_23010. MetaNetX MNXR134817.
- H2O + cellobiose 6-phoshate => D-Glucose + D-glucose-6-phosphate in the cytosol. 6-phospho-beta-D-glucosyl-(1->4)-D-glucose 6-phosphoglucohydrolase (EC 3.2.1.86), encoded by HUN97_22620 and HUN97_16090 and HUN97_19485 and HUN97_09305 and HUN97_17580 and HUN97_17465 and HUN97_02415 and HUN97_18650 and HUN97_08770. Rhea 10775; KEGG R00839; MetaNetX MNXR96758.
- NADH + H+ + 8-methyl-trans-non-2-enoyl-ACP => NAD + 8-methyl-nonanoyl-ACP in the cytosol. 8-methyl-trans-non-2-enoyl-ACP:NAD+ oxidoreductase (A-specific) (EC 1.3.1.0), encoded by HUN97_23015. MetaNetX MNXR134944.
- Malonyl-acyl-carrierprotein- + 8-methyl-nonanoyl-ACP => CO2 + ACP + 10-methyl-3-oxo-undecanoyl-ACP in the cytosol. 8-methyl-nonanoyl-ACP:malonyl-[acyl-carrier-protein] C-acyltransferase (decarboxylating) (EC 2.3.1.0), encoded by HUN97_22995 and HUN97_01850 and HUN97_01345 and HUN97_01365 and HUN97_07510. MetaNetX MNXR134918.
- NADPH + H+ + 10-methyl-3-oxo-undecanoyl-ACP <=> NADP + 10-methyl-3-hydroxy-undecanoyl-ACP in the cytosol. 10-methyl-3-oxo-undecanoyl-ACP:NADP+ oxidoreductase (EC 1.1.1.0), encoded by HUN97_24305. MetaNetX MNXR134919.
- Phosphate + Glycogen <=> Glucose-1-phosphate + glycogen(n-1) in the cytosol. 1,4-alpha-glucan-branching enzyme, encoded by HUN97_00305. MetaNetX MNXR135018.
- H2O + 5-Hydroxyisourate => CO2 + H+ + Allantoin in the cytosol. rxn04133, no gene assigned. KEGG R06064; MetaNetX MNXR110013, MNXR134600.
- UDP-glucose + 1,2-Diisopentadecanoyl-sn-glycerol <=> UDP + Monoglucosyl-1,2 diisopentadecanoylglycerol in the cytosol. isopentadecanoyl-UDP-glucosyltransferase (monoglucosyl), encoded by HUN97_18985 and HUN97_03605. MetaNetX MNXR136282.
- UDP-glucose + Monoglucosyl-1,2 diisopentadecanoylglycerol <=> UDP + Diglucosyl-1,2 diisopentadecanoylglycerol in the cytosol. isopentadecanoyl-UDP-glucosyltransferase (diglucosyl), encoded by HUN97_18985 and HUN97_03605. MetaNetX MNXR136273.
- UDP-glucose + 1,2-Diacyl-sn-glycerol ditetradecanoyl <=> UDP + Monoglucosyl-1,2 dimyristoylglycerol in the cytosol. myristoyl-UDP-glucosyltransferase (monoglucosyl), encoded by HUN97_18985 and HUN97_03605. MetaNetX MNXR136277.
- UDP-glucose + Monoglucosyl-1,2 dimyristoylglycerol <=> UDP + Diglucosyl-1,2 dimyristoylglycerol in the cytosol. myristoyl-UDP-glucosyltransferase (diglucosyl), encoded by HUN97_18985 and HUN97_03605. MetaNetX MNXR136268.
- H2O + Cystathionine => NH3 + Pyruvate + Homocysteine in the cytosol. Cystathionine L-homocysteine-lyase (deaminating) (EC 4.4.1.8), encoded by HUN97_03365. Rhea 13966; KEGG R01285; MetaNetX MNXR132627.
- CO2 + Acetyl-CoA + H+ + Reducedferredoxin <=> CoA + Pyruvate + Oxidizedferredoxin in the cytosol. pyruvate ferredoxin oxidoreductase (EC 1.2.7.1), encoded by HUN97_12030 or HUN97_12035 or HUN97_12035 or HUN97_12030. MetaNetX MNXR135089.
- TPP + ALCTT <=> Pyruvate + 2-Hydroxyethyl-ThPP in the cytosol. 2-Acetolactate pyruvate-lyase (carboxylating) (EC 2.2.1.6), encoded by (HUN97_03540 and HUN97_03545) or HUN97_00400. KEGG R03050; MetaNetX MNXR107912.
- 2-Oxobutyrate + 2-Hydroxyethyl-ThPP <=> TPP + 2-Aceto-2-hydroxybutanoate in the cytosol. (S)-2-Aceto-2-hydroxybutanoate pyruvate-lyase (carboxylating) (EC 2.2.1.6), encoded by HUN97_03540 and HUN97_03545. Rhea 33694; KEGG R04673; MetaNetX MNXR134462, MNXR95215.
- 3 H2O + H2S + 3 Oxidizedferredoxin <=> 6 H+ + Sulfite + 3 Reducedferredoxin in the cytosol. sulphite reductase (EC 1.8.7.1), encoded by HUN97_14325. MetaNetX MNXR135077.
- NADH + H+ + trans-Octodec-2-enoyl-ACP => NAD + Octodecanoyl-ACP in the cytosol. trans-Octodec-2-enoyl-ACP:NAD+ oxidoreductase (A-specific) (EC 1.3.1.0), encoded by HUN97_23015. MetaNetX MNXR134959.
- ATP + 1,2-Diisotetradecanoyl-sn-glycerol <=> ADP + 1,2-diisotetradecanoyl-sn-glycerol 3-phosphate in the cytosol. isotetradecanoyl-Diacylglycerol kinase (EC 2.7.1.107), encoded by HUN97_09870. MetaNetX MNXR136251.
- CTP + 1,2-diisotetradecanoyl-sn-glycerol 3-phosphate <=> PPi + H+ + CDP-1,2-diisotetradecanoylglycerol in the cytosol. isotetradecanoyl-phosphatidate cytidylyltransferase (EC 2.7.7.41), encoded by HUN97_16565 and HUN97_00985 and HUN97_08815. MetaNetX MNXR136218.
- L-Serine + CDP-1,2-diisotetradecanoylglycerol => CMP + 2 H+ + Diisotetradecanoylphosphatidylserine in the cytosol. isotetradecanoyl-CDPdiacylglycerol-serine O-phosphatidyltransferase (EC 2.7.8.8), encoded by HUN97_21810 and HUN97_24715. MetaNetX MNXR136224.
- 2 H+ + Diisotetradecanoylphosphatidylserine <=> CO2 + Diisotetradecanoylphosphatidylethanolamine in the cytosol. isotetradecanoyl-phosphatidylserine decarboxylase (EC 4.1.1.65), encoded by HUN97_18110. MetaNetX MNXR136230.
- Glycerol-3-phosphate + CDP-1,2-diisotetradecanoylglycerol <=> CMP + Diisotetradecanoylphosphatidylglycerophosphate in the cytosol. isotetradecanoyl-CDPdiacylglycerol:sn-glycerol-3-phosphate 3-phosphatidyltransferase (EC 2.7.8.5), encoded by HUN97_00800. MetaNetX MNXR136257.
- O2 + 2 2-Octaprenylphenol => 2 2-Octaprenyl-6-hydroxyphenol in the cytosol. 2-octaprenylphenol hydroxylase, no gene assigned.
- H2O + 30 UDP-N-acetyl-D-galactosamine + 30 UDP-glucose => tcam + 30 UMP + 30 UDP + 30 H+ in the cytosol. TECA4S, no gene assigned.
- 2 Phosphatidylglycerol dioctadecanoyl => Stearoylcardiolipin (B. subtilis) + Glycerol in the cytosol. stearoyl-cardiolipin synthase, no gene assigned. MetaNetX MNXR136332.
- 45 CDPglycerol + N-Acetyl-beta-D-mannosaminyl-1,4-N-acetyl-D- glucosaminyldiphosphoundecaprenol => 45 H+ + 45 CMP + Prenol-45n teichoic acid in the cytosol. CDP-glycerol:poly(glycerophosphate) glycerophosphotransferase (EC 2.7.8.12), no gene assigned. MetaNetX MNXR136194.
- Prenol-45n teichoic acid + 45 UDP-glucose => Prenol-45n teichoic acid-glucose substituted + 45 UDP in the cytosol. Poly(glycerol-phosphate) alpha-glucosyltransferase (EC 2.4.1.52), no gene assigned. MetaNetX MNXR102559.
- 45 ATP + 45 D-Alanine + Prenol-45n teichoic acid => Prenol-45n teichoic acid-alanine substituted + 90 H+ + 45 AMP + 45 PPi in the cytosol. D-alanine-poly(phosphoribitol) ligase (EC 6.1.1.13), no gene assigned. MetaNetX MNXR136193.
- O2 + 2-Octaprenyl-6-methoxyphenol => H2O + 2-Octaprenyl-6-methoxy-1,4-benzoquinone in the cytosol. 2-octaprenyl-6-methoxyphenol hydroxylase, no gene assigned. Rhea 29408; MetaNetX MNXR136820.
- Isopentenyldiphosphate + all-trans-Heptaprenyl diphosphate => Farnesylfarnesylgeraniol + H+ + PPi in the cytosol. rxn12008 (EC 2.5.1.-), no gene assigned. KEGG R05611; MetaNetX MNXR109713.
- S-Adenosyl-L-methionine + Tetrahydropteroyltri-L-glutamate => S-Adenosyl-homocysteine + H+ + 5-Methyltetrahydropteroyltri-L-glutamate in the cytosol. Methyltransferase (EC 2.1.1.-), encoded by HUN97_15370. MetaNetX MNXR136766.
- H+ + Menaquinone 7 + S-Adenosyl-homocysteine => 2dmmq7 + S-Adenosyl-L-methionine in the cytosol. S-adenosylmethione:2-demthylmenaquinone methyltransferase (menaquinone 7), no gene assigned. MetaNetX MNXR137618.